Cardiolipin Biosynthesis CL(i-15:0/i-16:0/a-17:0/20:0) (PW545605)

Organism: Mus musculus
Category: Metabolic
Propagated by homology from PW465760

Description:
Cardiolipin (CL) is an important component of the inner mitochondrial membrane where it constitutes about 20% of the total lipid composition. It is essential for the optimal function of numerous enzymes that are involved in mitochondrial energy metabolism (Wikipedia). Cardiolipin biosynthesis occurs mainly in the mitochondria, but there also exists an alternative synthesis route for CDP-diacylglycerol that takes place in the endoplasmic reticulum. This second route may supplement this pathway. All membrane-localized enzymes are coloured dark green in the image. First, dihydroxyacetone phosphate (or glycerone phosphate) from glycolysis is used by the cytosolic enzyme glycerol-3-phosphate dehydrogenase [NAD(+)] to synthesize sn-glycerol 3-phosphate. Second, the mitochondrial outer membrane enzyme glycerol-3-phosphate acyltransferase esterifies an acyl-group to the sn-1 position of sn-glycerol 3-phosphate to form 1-acyl-sn-glycerol 3-phosphate (lysophosphatidic acid or LPA). Third, the enzyme 1-acyl-sn-glycerol-3-phosphate acyltransferase converts LPA into phosphatidic acid (PA or 1,2-diacyl-sn-glycerol 3-phosphate) by esterifying an acyl-group to the sn-2 position of the glycerol backbone. PA is then transferred to the inner mitochondrial membrane to continue cardiolipin synthesis. Fourth, magnesium-dependent phosphatidate cytidylyltransferase catalyzes the conversion of PA into CDP-diacylglycerol. Fifth, CDP-diacylglycerol--glycerol-3-phosphate 3-phosphatidyltransferase synthesizes phosphatidylglycerophosphate (PGP). Sixth, phosphatidylglycerophosphatase and protein-tyrosine phosphatase dephosphorylates PGP to form phosphatidylglycerol (PG). Last, cardiolipin synthase catalyzes the synthesis of cardiolipin by transferring a phosphatidyl group from a second CDP-diacylglycerol to PG. It requires a divalent metal cation cofactor.

Reactions among these elements:
1. Dihydroxyacetone phosphate + NADH => Glycerol 3-phosphate + NAD; enzyme: Glycerol-3-phosphate dehydrogenase [NAD(+)], cytoplasmic (Gpd1)
2. Isopentadecanoyl-CoA + Glycerol 3-phosphate => Coenzyme A + LysoPA(i-15:0/0:0); enzyme: Glycerol-3-phosphate acyltransferase

Proteins:
Glycerol-3-phosphate dehydrogenase [NAD(+)], cytoplasmic (Gpd1, P13707); Glycerol-3-phosphate dehydrogenase [NAD(+)], cytoplasmic (Gpd1, Q5DTS5); 1-Acyl-sn-glycerol-3-phosphate acyltransferase epsilon (Agpat5, Q9D1E8); 1-acyl-sn-glycerol-3-phosphate acyltransferase epsilon (Agpat5, Q8CGN6); Phosphatidate cytidylyltransferase 2 (Cds2, Q99L43); Phosphatidate cytidylyltransferase 2 (Cds2, Q6NSU1); CDP-diacylglycerol--glycerol-3-phosphate 3-phosphatidyltransferase, mitochondrial (Pgs1, Q8BHF7); CDP-diacylglycerol--glycerol-3-phosphate 3-phosphatidyltransferase, mitochondrial (Pgs1, Q8R4R7); Phosphatidylglycerophosphatase and protein-tyrosine phosphatase 1 (Ptpmt1, Q66GT5); Phosphatidylglycerophosphatase and protein-tyrosine phosphatase 1 (Ptpmt1, Q9D622); Glycerol-3-phosphate acyltransferase; Cardiolipin synthase

Genes in the diagram:
Gpam, Crls1

Metabolites:
CDP-DG(i-15:0/i-16:0); Coenzyme A; Cytidine monophosphate; Cytidine triphosphate; Dihydroxyacetone phosphate; Glycerol 3-phosphate; Hydrogen Ion; Isohexadecanoyl-CoA; Isopentadecanoyl-CoA; LysoPA(i-15:0/0:0); NAD; NADH; PG(16:0/16:0); Phosphate; Pyrophosphate; Water